bin_64_operams (gzampieri/coco_paper): Pyrimidine catabolism
Organism: an organism or community that the file does not name
3 reactions and 2 genes.
The model file names no subsystems; reactions are grouped by the subsystem or pathway that their identifiers have in BiGG, VMH, KEGG or MetaCyc, so a group may be only a fragment of its pathway.

1. Dihydropyrimidinase (5,6-dihydrouracil) (DHPM1), EC 3.5.2.2
   5,6-dihydrouracil + H2O -> H+ + N-Carbamoyl-beta-alanine  (cytosol)

2. B-ureidopropionase (UPPN), EC 3.5.1.6
   2 H+ + H2O + N-Carbamoyl-beta-alanine -> Beta-Alanine + CO2 + Ammonium  (cytosol)
   Genes: bin_64_operams__4_3

3. Dihydrouracil dehydrogenase (NADP) (DURAD), EC 1.3.1.2
   5,6-dihydrouracil + NADP+ <-> H+ + NADPH + Uracil  (cytosol)
   Genes: bin_64_operams__43_10

Genes: bin_64_operams__43_10, bin_64_operams__4_3